AGORA2 Sarcina nov ERR2221241, a genome-scale metabolic model of Sarcina nov ERR2221241: subsystems with one or two reactions

- 5-Carboxy-2-oxohept-3-enedioate + H+ → 2-Hydroxyhepta-2-4-dienedioate + CO2 in the cytosol. 5 carboxy 2 oxohept 3 enedioate decarboxylation (EC 4.1.1.68), encoded by ERR2221241.contigs.RAST.CDS.2079.
- 2-Oxoglutarate + L-tyrosine ⇌ 3-(4-hydroxyphenyl)pyruvate + L-glutamate in the cytosol. Tyrosine Transaminase (EC 2.6.1.1, 2.6.1.5, 2.6.1.57, 2.6.1.9), encoded by ERR2221241.contigs.RAST.CDS.2349 or ERR2221241.contigs.RAST.CDS.775 or ERR2221241.contigs.RAST.CDS.2645.
Subsystem: Tyrosine metabolism

- 2 Acetyl-CoA ⇌ Acetoacetyl-CoA + CoA in the cytosol. Acetyl Coenzyme A C-Acetyltransferase (EC 2.3.1.9), encoded by ERR2221241.contigs.RAST.CDS.2882 or ERR2221241.contigs.RAST.CDS.2882.
Subsystem: Tryptophan metabolism

- L-ascorbate-6-phosphate + H2O → 3-keto-L-gulonate-6-phosphate + H+ in the cytosol. L-ascorbate 6-phosphate lactonase (EC 3.1.1.-), encoded by ERR2221241.contigs.RAST.CDS.1502.
Subsystem: Ascorbate and aldarate metabolism

- NG,NG-Dimethyl-L-arginine + H2O ⇌ L-citrulline + Dimethylamine in the cytosol. NG,NG-Dimethyl-L-arginine dimethylamidohydrolase (EC 3.5.3.18), encoded by ERR2221241.contigs.RAST.CDS.796.
- H2O + Peptide-L-methionine + Oxidized thioredoxin ⇌ Peptide-L-methionine (R)-S-oxide + Reduced thioredoxin in the cytosol. Peptide-methionine thioredoxin-disulfide S-oxidoreductase, encoded by ERR2221241.contigs.RAST.CDS.1039.
Subsystem: Others

- 3 Oxidized ferredoxin + 3 H2O + Hydrogen sulfide ⇌ 3 Reduced ferredoxin + 2 H+ + Sulfite in the cytosol. Sulfite reductase (ferredoxin) (EC 1.8.7.1), encoded by ERR2221241.contigs.RAST.CDS.328.
- H+ + NADPH + Oxidized thioredoxin ⇌ NADP+ + Reduced thioredoxin in the cytosol. Thioredoxin reductase (EC 1.8.1.9), encoded by ERR2221241.contigs.RAST.CDS.969 or ERR2221241.contigs.RAST.CDS.83.
Subsystem: Sulfur metabolism

- dTTP + D-Glucose 1-phosphate + H+ → dTDP-glucose(2-) + Diphosphate in the cytosol. Glucose-1-Phosphate Thymidylyltransferase (EC 2.7.7.24), encoded by ERR2221241.contigs.RAST.CDS.1447.
- dTDP-glucose(2-) → dTDP-4-dehydro-6-deoxy-alpha-D-glucose(2-) + H2O in the cytosol. DTDPglucose 4, 6-Dehydratase (EC 4.2.1.46), encoded by ERR2221241.contigs.RAST.CDS.1450.
Subsystem: Nucleotide sugar metabolism

- L-Glutamyl-tRNA(Glu) + H+ + NADPH → L-Glutamate 1-semialdehyde + NADP+ + tRNA (Glu) in the cytosol. glutamyl-tRNA reductase (EC 1.2.1.70), encoded by ERR2221241.contigs.RAST.CDS.1210.
- ATP + L-glutamate + tRNA (Glu) → AMP + L-Glutamyl-tRNA(Glu) + Diphosphate in the cytosol. Glutamyl-tRNA synthetase (EC 6.1.1.17), encoded by ERR2221241.contigs.RAST.CDS.1936.
Subsystem: tRNA Charging

- CO2 + H2O ⇌ H+ + Bicarbonate in the cytosol. Carboxylic Acid Dissociation (EC 4.2.1.1), encoded by ERR2221241.contigs.RAST.CDS.729.
Subsystem: Miscellaneous

- H2O + L-Histidinol phosphate → L-Histidinol + phosphate in the cytosol. histidinol-phosphatase (EC 3.1.3.15), encoded by ERR2221241.contigs.RAST.CDS.1656 or ERR2221241.contigs.RAST.CDS.1873.
- H2O + imidazole-4-acetaldehyde + NAD+ → 2 H+ + imidazol-4-ylacetate + NADH in the cytosol. Imidazole Acetaldeyde Dehydrogenase (EC 1.2.1.3), encoded by ERR2221241.contigs.RAST.CDS.925.
Subsystem: Histidine metabolism

- 2-Methylnaphthalene + Fumarate → Naphthyl-2-methyl-succinic acid in the cytosol. Spore photoproduct lyase (EC 4.1.99.-), encoded by ERR2221241.contigs.RAST.CDS.1568.
Subsystem: Naphthalene degradation

- H2O + Diphosphate → H+ + 2 phosphate in the cytosol. Inorganic Diphosphatase (EC 3.6.1.1), encoded by ERR2221241.contigs.RAST.CDS.2665 or ERR2221241.contigs.RAST.CDS.2744.
Subsystem: Oxidative phosphorylation

- Isochorismate → Pyruvate + Salicylic acid, o-Hydroxybenzoic acid in the cytosol. Isochorismate pyruvate-lyase (salicylate-forming) (EC 4.1.99.-), encoded by ERR2221241.contigs.RAST.CDS.1568.
Subsystem: Biosynthesis of siderophore group nonribosomal peptides

- ATP + H2O + Selenide → AMP + phosphate + Selenophosphate in the cytosol. Selenophosphate Synthase (EC 2.7.9.3), encoded by ERR2221241.contigs.RAST.CDS.2806.
Subsystem: Selenoamino acid metabolism

- 2 H+ + 2 superoxide → Hydrogen peroxide + O2 in the cytosol. Superoxide Dismutase (EC 1.15.1.1), encoded by ERR2221241.contigs.RAST.CDS.1416.
- Hydrogen peroxide + Reduced thioredoxin → 2 H2O + Oxidized thioredoxin in the cytosol. hydrogen peroxide reductase (thioredoxin) (EC 1.11.1.7), encoded by ERR2221241.contigs.RAST.CDS.970 or ERR2221241.contigs.RAST.CDS.1587.
Subsystem: ROS detoxification

- dTDP-4-dehydro-6-deoxy-L-mannose(2-) + H+ + NADPH ⇌ dTDP-L-rhamnose + NADP+ in the cytosol. dTDP-4-dehydrorhamnose reductase, reversible (EC 1.1.1.133), encoded by ERR2221241.contigs.RAST.CDS.1449.
Subsystem: Lipopolysaccharide biosynthesis

- ATP + Ammonium + Xanthosine 5-phosphate → AMP + GMP + 2 H+ + Diphosphate in the cytosol. Xanthosine-5-Phosphate:Ammonia Ligase (AMP-Forming) (EC 6.3.4.1), no gene assigned.
Subsystem: Bile acid synthesis

- ATP + D-glycerate → 3-Phospho-D-glycerate + ADP + H+ in the cytosol. ATP:(R)-Glycerate 3-Phosphotransferase Ec:2.7.1.31, encoded by ERR2221241.contigs.RAST.CDS.1714.
Subsystem: Unassigned